One subsystem of AGORA2 Staphylococcus aureus B40950, a genome-scale metabolic model of Staphylococcus aureus B40950, version 2.01: 8 reactions and 8 genes.

reaction | equation | compartment | EC | gene rule | PMID
4-hydroxy-tetrahydrodipicolinate synthase | L-Aspartate 4-semialdehyde + Pyruvate ⇌ 4-hydroxy-tetrahydrodipicolinate + H2O + H+ | cytosol | - | 1157038.3.1284.peg | -
4-hydroxy-tetrahydrodipicolinate reductase | 4-hydroxy-tetrahydrodipicolinate + H+ + NADH ⇌ H2O + NAD+ + 2,3,4,5-Tetrahydrodipicolinate | cytosol | - | 1157038.3.1285.peg | -
L,L-diaminopimelate aminotransferase (irreversible) | L-glutamate + H2O + H+ + 2,3,4,5-Tetrahydrodipicolinate → LL-2,6-Diaminoheptanedioate + 2-Oxoglutarate | cytosol | - | 1157038.3.1286.peg | -
diaminopimelate epimerase | LL-2,6-Diaminoheptanedioate ⇌ meso-2,6-Diaminoheptanedioate | cytosol | 5.1.1.7 | U1I_RS10465 | -
diaminopimelate decarboxylase | meso-2,6-Diaminoheptanedioate + H+ → CO2 + L-lysine | cytosol | 4.1.1.20 | 1157038.3.1571_21.peg | -
lysine decarboxylase | H+ + L-lysine → 1,5-Diaminopentane + CO2 | cytosol | 4.1.1.18 | U1I_RS05970 | -
Acetyl-L,L-diaminopimelate aminotransferase | 2-Oxoglutarate + N6-Acetyl-LL-2,6-diaminoheptanedioate ⇌ N Acetyl L 2 amino 6 oxopimelate + L-glutamate | cytosol | 2.6.1.- | 1157038.3.1287.peg | -
N-acetyl-L,L-diaminopimelate deacetylase irreversible | H2O + N6-Acetyl-LL-2,6-diaminoheptanedioate → LL-2,6-Diaminoheptanedioate + Acetate | cytosol | - | 1157038.3.1288_18.peg | -

Genes: 1157038.3.1286.peg, 1157038.3.1285.peg, 1157038.3.1284.peg, 1157038.3.1287.peg, 1157038.3.1288_18.peg, 1157038.3.1571_21.peg, U1I_RS10465, U1I_RS05970

Subsystem: Lysine metabolism